AGORA2 Anaerostipes nov ERR2221209: Pyrimidine synthesis
Organism: Anaerostipes nov ERR2221209
12 reactions and 18 genes.

reaction | equation | compartment | EC | gene rule | PMID
Carbamoyl-Phosphate Synthase (Glutamine-Hydrolysing) | 2 ATP + L-glutamine + Water + Bicarbonate => 2 ADP + Carbamoyl phosphate + L-glutamate + 2 proton + hydrogenphosphate | cytosol | 6.3.5.5 | ERR2221209.contigs.RAST.CDS.2721 and ERR2221209.contigs.RAST.CDS.2722 | -
aspartate carbamoyltransferase | L-aspartate + Carbamoyl phosphate => N-Carbamoyl-L-aspartate + proton + hydrogenphosphate | cytosol | 2.1.3.2 | ERR2221209.contigs.RAST.CDS.442 or ERR2221209.contigs.RAST.CDS.441 | -
Dihydroorotase | (S)-dihydroorotate + Water <=> N-Carbamoyl-L-aspartate + proton | cytosol | 3.5.2.3 | ERR2221209.contigs.RAST.CDS.1579 | -
CTP Synthase (Glutamine) | ATP + L-glutamine + Water + UTP => ADP + CTP + L-glutamate + 2 proton + hydrogenphosphate | cytosol | 6.3.4.2 | ERR2221209.contigs.RAST.CDS.1438 | -
dihydoorotic acid dehydrogenase (quinone8) | (S)-dihydroorotate + Ubiquinone-8 => Orotate + Ubiquinol-8 | cytosol | 1.3.5.2 | ERR2221209.contigs.RAST.CDS.1591 and (ERR2221209.contigs.RAST.CDS.1590 or ERR2221209.contigs.RAST.CDS.1613) | -
Orotidine-5-phosphate pyrophosphate phosphoribosyltransferase | Orotate + 5-Phospho-alpha-D-ribose 1-diphosphate => Orotidine 5-phosphate + Diphosphate | cytosol | 2.4.2.10 | ERR2221209.contigs.RAST.CDS.1593 | -
Orotidine-5-Phosphate Decarboxylase | proton + Orotidine 5-phosphate => Carbon dioxide + UMP | cytosol | 4.1.1.23 | ERR2221209.contigs.RAST.CDS.1589 | -
dihydroorotic acid (menaquinone-8) | (S)-dihydroorotate + Menaquinone 8 => Menaquinol 8 + Orotate | cytosol | 1.3.5.2 | ERR2221209.contigs.RAST.CDS.1591 and (ERR2221209.contigs.RAST.CDS.1613 or ERR2221209.contigs.RAST.CDS.1590) | -
Uridine Kinase (ATP:Uridine) | ATP + Uridine => ADP + proton + UMP | cytosol | 2.7.1.213, 2.7.1.48 | ERR2221209.contigs.RAST.CDS.611 | -
uridine kinase (GTP:Uridine) | GTP + Uridine => GDP + proton + UMP | cytosol | 2.7.1.48 | ERR2221209.contigs.RAST.CDS.611 | -
uridine kinase (ITP:Uridine) | ITP(3-) + Uridine => proton + IDP(3-) + UMP | cytosol | 2.7.1.48 | ERR2221209.contigs.RAST.CDS.611 | -
yUMP synthetase | alpha-D-Ribose 5-phosphate + uracil <=> Water + Pseudouridine 5-phosphate | cytosol | 4.2.1.70 | ((ERR2221209.contigs.RAST.CDS.1767 or ERR2221209.contigs.RAST.CDS.1043) and ERR2221209.contigs.RAST.CDS.585) or (unknown gene and ERR2221209.contigs.RAST.CDS.3067 and ERR2221209.contigs.RAST.CDS.623 and ERR2221209.contigs.RAST.CDS.626 and unknown genes | -

Genes: ERR2221209.contigs.RAST.CDS.442, ERR2221209.contigs.RAST.CDS.441, ERR2221209.contigs.RAST.CDS.2721, ERR2221209.contigs.RAST.CDS.2722, ERR2221209.contigs.RAST.CDS.1438, ERR2221209.contigs.RAST.CDS.1591, ERR2221209.contigs.RAST.CDS.1590, ERR2221209.contigs.RAST.CDS.1613, ERR2221209.contigs.RAST.CDS.1579, ERR2221209.contigs.RAST.CDS.1589, ERR2221209.contigs.RAST.CDS.1593, ERR2221209.contigs.RAST.CDS.611, ERR2221209.contigs.RAST.CDS.1767, ERR2221209.contigs.RAST.CDS.1043, ERR2221209.contigs.RAST.CDS.585, ERR2221209.contigs.RAST.CDS.3067, ERR2221209.contigs.RAST.CDS.623, ERR2221209.contigs.RAST.CDS.626